Lipopolysaccharide biosynthesis in Subdoligranulum variabile DSM 15176
Subsystem of Subdoligranulum (TobyL98/RP2_gutFBA), a genome-scale metabolic model of Subdoligranulum variabile DSM 15176. It holds 4 reactions and 10 genes.

1. Glucosyltransferase IV, reversible (GLCTR4r)
   hydrogenphosphate + Sucrose ⇌ D-Fructose + D-Glucose 1-phosphate  (cytosol)
   Genes: 411471.5.peg.5087 or 411471.5.peg.963

2. 3-deoxy-manno-octulosonate-8-phosphatase (KDOPP), EC 3.1.3.45
   Water + 3-Deoxy-D-manno-octulosonate 8-phosphate → hydrogenphosphate + 3-Deoxy-D-manno-2-octulosonate  (cytosol)
   Genes: 411471.5.peg.1708 or 411471.5.peg.4765

3. 3-deoxy-manno-octulosonate cytidylyltransferase (KDOCT2), EC 2.7.7.38
   CTP + 3-Deoxy-D-manno-2-octulosonate → Diphosphate + CMP-3-deoxy-D-manno-octulosonate  (cytosol)
   Genes: 411471.5.peg.1706 or 411471.5.peg.4763

4. dTDP-4-dehydrorhamnose reductase, reversible (TDPDRRr)
   proton + Nicotinamide adenine dinucleotide phosphate - reduced + dTDP-4-dehydro-6-deoxy-L-mannose(2-) ⇌ Nicotinamide adenine dinucleotide phosphate + dTDP-L-rhamnose  (cytosol)
   Genes: (411471.5.peg.1800 and 411471.5.peg.411) or 411471.5.peg.4015 or 411471.5.peg.4880